GCA_003269275.1 (dienerlab/2026_strain_course): D-arabinose degradation I
Organism: an organism or community that the file does not name
3 reactions and 2 genes.

1. glycolaldehyde:NAD+ oxidoreductase, EC 1.2.1.21
   H2O + NAD + Glycolaldehyde ⇌ 2 H+ + NADH + Glycolate  (cytosol)
   Genes: QLTS01000010_1_41

2. L-Fuculose-1-phosphate lactaldehyde-lyase, EC 4.1.2.17
   L-Fuculose1-phosphate ⇌ Glycerone-phosphate + L-Lactaldehyde  (cytosol)
   Genes: QLTS01000001_1_89

3. (S)-lactaldehyde:NAD+ oxidoreductase, EC 1.2.1.21
   H2O + NAD + L-Lactaldehyde → 2 H+ + L-Lactate + NADH  (cytosol)
   Genes: QLTS01000010_1_41